indra_model (GaloisInc/ASKE-E): genome-scale metabolic model of an organism or community that the file does not name
File indra_model.sbml in the GitHub repository GaloisInc/ASKE-E.

The model has 227 reactions, 74 metabolites and 0 genes. Metabolites by compartment: default 74.

Subsystems (reactions, genes):
- Reactions with no subsystem: 205, 0
- Exchange and demand reactions: 22, 0